# Glutathione metabolism - Aeromonas sp. 1805
KEGG pathway aerz00480
Organism: Aeromonas sp. 1805 (Prokaryotes > Bacteria > other Gammaproteobacteria > Aeromonas)
The steps and any description are KEGG's general ones. This genome's genes are matched to them by orthology.
Class: Metabolism > Metabolism of other amino acids

Glutathione biosynthesis, glutamate => glutathione (module M00118, complete in this genome)
Step 1: L-Glutamate => gamma-L-Glutamyl-L-cysteine. ATP + L-Glutamate + L-Cysteine <=> ADP + Orthophosphate + gamma-L-Glutamyl-L-cysteine (R00894, EC 6.3.2.2). Catalysed by glutamate---cysteine ligase: E5E96_10900.
Step 2: gamma-L-Glutamyl-L-cysteine => Glutathione. ATP + gamma-L-Glutamyl-L-cysteine + Glycine <=> ADP + Orthophosphate + Glutathione (R00497, EC 6.3.2.3). Catalysed by glutathione synthase: gshB (E5E96_01140).

Further reactions
  NADPH + Glutathione disulfide => NADP+ + Glutathione. 2 Glutathione + NADP+ <=> Glutathione disulfide + NADPH + H+ (R00115, EC 1.8.1.7). Catalysed by glutathione reductase (NADPH): gorA (E5E96_07250).
  Glutathione => Glutathione disulfide. Hydrogen peroxide + 2 Glutathione <=> Glutathione disulfide + 2 H2O (R00274, EC 1.11.1.9). Catalysed by glutathione peroxidase: E5E96_10505, E5E96_17885.
  Glutathione => Cys-Gly + L-Glutamate. Glutathione + H2O <=> Cys-Gly + L-Glutamate (R00494, EC 3.4.19.13). Catalysed by gamma-glutamyltranspeptidase / glutathione hydrolase: ggt (E5E96_00745).
  Cys-Gly => Glycine + L-Cysteine. Cys-Gly + H2O <=> L-Cysteine + Glycine (R00899, EC 3.4.11.1, 3.4.11.2, 3.4.11.23, 3.4.13.-). Catalysed by leucyl aminopeptidase: pepA (E5E96_04010), E5E96_17990; aminopeptidase N: pepN (E5E96_18480); dipeptidase D: E5E96_02610; PepB aminopeptidase: pepB (E5E96_16395).
  Glutathione + L-Amino acid => (5-L-Glutamyl)-L-amino acid + Cys-Gly. Glutathione + L-Amino acid <=> Cys-Gly + (5-L-Glutamyl)-L-amino acid (R01262, EC 2.3.2.2). Catalysed by gamma-glutamyltranspeptidase / glutathione hydrolase: ggt.
  RX + Glutathione => R-S-Glutathione. RX + Glutathione <=> Halide + R-S-Glutathione (R03522, EC 2.5.1.18). Catalysed by glutathione S-transferase: E5E96_09790, E5E96_13620, E5E96_14515, E5E96_18390, E5E96_18845, E5E96_18865, E5E96_21230.
  R-S-Glutathione => R-S-Cysteinylglycine + L-Glutamate. R-S-Glutathione + H2O <=> R-S-Cysteinylglycine + L-Glutamate (R03916, EC 2.3.2.2). Catalysed by gamma-glutamyltranspeptidase / glutathione hydrolase: ggt.
  R-S-Cysteinylglycine => S-Substituted L-cysteine + Glycine. R-S-Cysteinylglycine + H2O <=> S-Substituted L-cysteine + Glycine (R04951, EC 3.4.11.1, 3.4.11.2, 3.4.11.23, 3.4.13.-). Catalysed by leucyl aminopeptidase: pepA, E5E96_17990; aminopeptidase N: pepN; dipeptidase D: E5E96_02610; PepB aminopeptidase: pepB.
  Glutathione => Glutathione disulfide. 2 Glutathione + ROOH <=> Glutathione disulfide + H2O + ROH (R12578, EC 1.11.1.27). Catalysed by glutaredoxin/glutathione-dependent peroxiredoxin: E5E96_13880.
  NADP+ => NADPH. Isocitrate + NADP+ <=> 2-Oxoglutarate + CO2 + NADPH + H+ (R00267, EC 1.1.1.42). Catalysed by isocitrate dehydrogenase: E5E96_14695.
  L-Ornithine => Putrescine. L-Ornithine <=> Putrescine + CO2 (R00670, EC 4.1.1.17). Catalysed by ornithine decarboxylase: E5E96_13890.
  Putrescine => Spermidine. S-Adenosylmethioninamine + Putrescine <=> 5'-Methylthioadenosine + Spermidine (R01920, EC 2.5.1.16). Catalysed by spermidine synthase: E5E96_08620.
  Cadaverine => Aminopropylcadaverine. S-Adenosylmethioninamine + Cadaverine <=> 5'-Methylthioadenosine + Aminopropylcadaverine (R08359, EC 2.5.1.16). Catalysed by spermidine synthase: E5E96_08620.

Other genes on the map
  [EC:3.4.13.-]

Modules complete in this genome
  Glutathione biosynthesis, glutamate => glutathione (M00118)
